L-tyrosine degradation IV (to 4-methylphenol) in an organism or community that the file does not name
Subsystem of akk_GCF_026072915.1 (Zhangjyfree/fast-mic-manuscript), a genome-scale metabolic model of an organism or community that the file does not name. It holds 12 reactions and 3 genes.

1. methionine aminotransferase (rxn11208_c0), EC 2.6.1.1, 2.6.1.57, 2.6.1.5, 2.6.1.27
   L-Tyrosine + 4-methylthio 2-oxobutyrate <-> L-Methionine + p-hydroxyphenylpyruvate  (cytosol)
   Genes: NZ_AP025943_1_152 or NZ_AP025943_1_2164 or NZ_AP025943_1_2500

2. 2-keto-4-methylthiobutyrate transamination (rxn05108_c0), EC 2.6.1.1, 2.6.1.57, 2.6.1.27
   L-Glutamate + 4-methylthio 2-oxobutyrate <-> L-Methionine + 2-Oxoglutarate  (cytosol)
   Genes: NZ_AP025943_1_152 or NZ_AP025943_1_2164 or NZ_AP025943_1_2500

3. L-Aspartate:2-oxoglutarate aminotransferase (rxn00260_c0), EC 2.6.1.1, 2.6.1.57, 2.6.1.27
   2-Oxoglutarate + L-Aspartate <-> Oxaloacetate + L-Glutamate  (cytosol)
   Genes: NZ_AP025943_1_152 or NZ_AP025943_1_2164 or NZ_AP025943_1_2500

4. L-Tryptophan:2-oxoglutarate aminotransferase (rxn00483_c0), EC 2.6.1.1, 2.6.1.57, 2.6.1.27
   2-Oxoglutarate + L-Tryptophan <-> L-Glutamate + Indolepyruvate  (cytosol)
   Genes: NZ_AP025943_1_152 or NZ_AP025943_1_2164 or NZ_AP025943_1_2500

5. L-Phenylalanine:2-oxoglutarate aminotransferase (rxn00493_c0), EC 2.6.1.1, 2.6.1.57, 2.6.1.27
   2-Oxoglutarate + L-Phenylalanine <-> L-Glutamate + Phenylpyruvate  (cytosol)
   Genes: NZ_AP025943_1_152 or NZ_AP025943_1_2164 or NZ_AP025943_1_2500

6. L-Tyrosine:2-oxoglutarate aminotransferase (rxn00527_c0), EC 2.6.1.1, 2.6.1.57, 2.6.1.27
   2-Oxoglutarate + L-Tyrosine <-> L-Glutamate + p-hydroxyphenylpyruvate  (cytosol)
   Genes: NZ_AP025943_1_152 or NZ_AP025943_1_2164 or NZ_AP025943_1_2500

7. L-Cysteine:2-oxoglutarate aminotransferase (rxn00647_c0), EC 2.6.1.1, 2.6.1.57, 2.6.1.27
   2-Oxoglutarate + L-Cysteine <-> L-Glutamate + Mercaptopyruvate  (cytosol)
   Genes: NZ_AP025943_1_152 or NZ_AP025943_1_2164 or NZ_AP025943_1_2500

8. L-Cysteate:2-oxoglutarate aminotransferase (rxn01757_c0), EC 2.6.1.1, 2.6.1.57, 2.6.1.27
   2-Oxoglutarate + L-Cysteate <-> L-Glutamate + 3-Sulfopyruvate  (cytosol)
   Genes: NZ_AP025943_1_152 or NZ_AP025943_1_2164 or NZ_AP025943_1_2500

9. 3-Sulfino-L-alanine:2-oxoglutarate aminotransferase (rxn01906_c0), EC 2.6.1.1, 2.6.1.57, 2.6.1.27
   2-Oxoglutarate + 3-Sulfinoalanine <-> L-Glutamate + 3-Sulfinopyruvate  (cytosol)
   Genes: NZ_AP025943_1_152 or NZ_AP025943_1_2164 or NZ_AP025943_1_2500

10. 5-Hydroxy-L-tryptophan:2-oxoglutarate aminotransferase (rxn01947_c0), EC 2.6.1.1, 2.6.1.57, 2.6.1.27
   2-Oxoglutarate + 5-Hydroxy-L-tryptophan <-> L-Glutamate + 5-Hydroxyindolepyruvate  (cytosol)
   Genes: NZ_AP025943_1_152 or NZ_AP025943_1_2164 or NZ_AP025943_1_2500

11. L-erythro-4-Hydroxyglutamate:2-oxoglutarate aminotransferase (rxn15507_c0), EC 2.6.1.1, 2.6.1.57, 2.6.1.27
   2-Oxoglutarate + (2S,4R)-2-amino-4-hydroxypentanedioate <-> L-Glutamate + (2R)-2-hydroxy-4-oxopentanedioate  (cytosol)
   Genes: NZ_AP025943_1_152 or NZ_AP025943_1_2164 or NZ_AP025943_1_2500

12. L-arogenate:2-oxoglutarate aminotransferase (rxn01270_c0), EC 2.6.1.1, 2.6.1.57, 2.6.1.27
   Oxaloacetate + Pretyrosine <-> L-Aspartate + Prephenate  (cytosol)
   Genes: NZ_AP025943_1_152 or NZ_AP025943_1_2164 or NZ_AP025943_1_2500